Citrate cycle (TCA cycle)/Reductive carboxylate cycle (CO2 fixation)/Biosynthesis of phenylpropanoids/Biosynthesis of terpenoids and steroids/Biosynthesis of alkaloids derived from shikimate pathway/Biosynthesis of alkaloids derived from ornithine, lysine and nicotinic acid/Biosynthesis of alkaloids derived from histidine and purine/Biosynthesis of alkaloids derived from terpenoid and polyketide in Arabidopsis thaliana
Subsystem of ArabidopsisJuvenileLeafModel (emilpaulitz/PCM), a genome-scale metabolic model of Arabidopsis thaliana. It holds 4 reactions and 8 genes.

reaction | equation | compartment | EC | gene rule | PMID
rxn302_m: Fumarate hydratase | malate <=> fumarate + H2O | mitochondrion | 4.2.1.2 | FUM2 [AT5G50950] or FUM1 [AT2G47510] | -
rxn194_c: ATP-citrate (pro-S-)-lyase | CoA + citrate + ATP => acetyl-CoA + oxaloacetate + phosphate + 3 H+ + ADP | cytoplasm | 2.3.3.8 | ACLA-3 [AT1G09430] or ACLB-1 [AT3G06650] or ACLA-2 [AT1G60810] or ATCS [AT2G44350] or (ACLB-2 [AT5G49460] and ACLA-1 [AT1G10670]) | -
rxn194_m: ATP-citrate (pro-S-)-lyase | citrate + CoA + ATP => ADP + phosphate + 3 H+ + oxaloacetate + acetyl-CoA | mitochondrion | 2.3.3.8 | ACLA-3 [AT1G09430] or ACLB-1 [AT3G06650] or ACLA-2 [AT1G60810] or ATCS [AT2G44350] or (ACLB-2 [AT5G49460] and ACLA-1 [AT1G10670]) | -
rxn194_p: ATP-citrate (pro-S-)-lyase | citrate + CoA + ATP => phosphate + acetyl-CoA + 3 H+ + oxaloacetate + ADP | plastid | 2.3.3.8 | ACLA-3 [AT1G09430] or ACLB-1 [AT3G06650] or ACLA-2 [AT1G60810] or ATCS [AT2G44350] or (ACLB-2 [AT5G49460] and ACLA-1 [AT1G10670]) | -